KBase model GCF_000091305.1: Thiamine metabolism
Organism: Streptomyces scabiei 87.22
6 reactions and 5 genes.
The model file names no subsystems; reactions are grouped by the subsystem or pathway that their identifiers have in BiGG, VMH, KEGG or MetaCyc, so a group may be only a fragment of its pathway.

1. ATP:4-amino-5-hydroxymethyl-2-methylpyrimidine 5-phosphotransferase, EC 2.7.1.49
   ATP + Toxopyrimidine <-> ADP + H+ + 4-Amino-5-phosphomethyl-2-methylpyrimidine  (cytosol)
   Genes: SCAB_RS12540
   KEGG R03471

2. ATP:4-amino-2-methyl-5-phosphomethylpyrimidine phosphotransferase, EC 2.7.4.7
   ATP + H+ + 4-Amino-5-phosphomethyl-2-methylpyrimidine <-> ADP + 4-Amino-2-methyl-5-diphosphomethylpyrimidine  (cytosol)
   Genes: SCAB_RS12540
   KEGG R04509

3. 2-methyl-4-amino-5-hydroxymethylpyrimidine-diphosphate:4-methyl-5-(2-phosphoethyl)-thiazole 2-methyl-4-aminopyridine-5-methenyltransferase, EC 2.5.1.3
   4-Methyl-5--2-phosphoethyl-thiazole + 4-Amino-2-methyl-5-diphosphomethylpyrimidine <-> PPi + Thiamine phosphate  (cytosol)
   Genes: SCAB_RS32380
   KEGG R03223

4. ATP:thiamin-phosphate phosphotransferase, EC 2.7.4.16
   ATP + H+ + Thiamine phosphate <-> ADP + TPP  (cytosol)
   Genes: SCAB_RS12545
   KEGG R00617

5. glycine oxidase, EC 1.4.3.19
   Glycine -> 3 H+ + Iminoglycine  (cytosol)
   Genes: SCAB_RS32360
   KEGG R07463

6. 1-Deoxy-D-xylulose-5-phosphate pyruvate-lyase (carboxylating), EC 2.2.1.7
   Pyruvate + H+ + Glyceraldehyde3-phosphate -> CO2 + 1-deoxy-D-xylulose5-phosphate  (cytosol)
   Genes: SCAB_RS09925
   KEGG R05636